iCZ870_CGXII (zhangxinyuya/ecCZ870): Pantothenate and CoA biosynthesis
Organism: an organism or community that the file does not name
11 reactions and 9 genes.
The model file names no subsystems; reactions are grouped by the subsystem or pathway that their identifiers have in BiGG, VMH, KEGG or MetaCyc, so a group may be only a fragment of its pathway.

1. 5,10-Methylenetetrahydrofolate:3-methyl-2-oxobutanoate hydroxymethyltransferase, EC 2.1.2.11
   H2O + 3-Methyl-2-oxobutanoate + 5-10-Methylenetetrahydrofolate ⇌ Tetrahydrofolate + 2-Dehydropantoate  (cytosol)
   Genes: panB

2. (R)-Pantoate:NADP+ 2-oxidoreductase, EC 1.1.1.169
   NADP + Pantoate ⇌ NADPH + H+ + 2-Dehydropantoate  (cytosol)
   Genes: CEY17_RS05980

3. ATP:pantothenate 4'-phosphotransferase, EC 2.7.1.33
   ATP + Pantetheine ⇌ ADP + H+ + Phosphopantetheine  (cytosol)
   Genes: coaA

4. ATP:pantetheine-4'-phosphate adenylyltransferase, EC 2.7.7.3
   ATP + Phosphopantetheine ⇌ PPi + Dephospho-CoA  (cytosol)
   Genes: coaD

5. ATP:dephospho-CoA 3'-phosphotransferase, EC 2.7.1.24
   ATP + Dephospho-CoA → ADP + CoA + H+  (cytosol)
   Genes: coaE

6. ATP:pantothenate 4'-phosphotransferase, EC 2.7.1.33
   ATP + N-Pantothenoylcysteine → ADP + H+ + (R)-4'-Phosphopantothenoyl-L-cysteine  (cytosol)
   Genes: coaA

7. N-[(R)-4'-Phosphopantothenoyl]-L-cysteine carboxy-lyase, EC 4.1.1.36
   H+ + (R)-4'-Phosphopantothenoyl-L-cysteine → CO2 + Phosphopantetheine  (cytosol)
   Genes: coaBC

8. CoA:apo-[acyl-carrier-protein] pantetheinephosphotransferase, EC 2.7.8.-
   CoA + apo-ACP → Adenosine 3-5-bisphosphate + ACP  (cytosol)
   Genes: CEY17_RS12665 or CEY17_RS13700 or CEY17_RS14655

9. ATP:pantothenate 4'-phosphotransferase, EC 2.7.1.33
   ATP + PAN → ADP + H+ + 4-phosphopantothenate  (cytosol)
   Genes: coaA

10. (R)-4'-Phosphopantothenate:L-cysteine ligase, EC 6.3.2.5
   CTP + L-Cysteine + 4-phosphopantothenate → PPi + CMP + 2 H+ + (R)-4'-Phosphopantothenoyl-L-cysteine  (cytosol)
   Genes: coaBC

11. (R)-4'-Phosphopantothenate:L-cysteine ligase, EC 6.3.2.5
   ATP + L-Cysteine + 4-phosphopantothenate → PPi + AMP + 2 H+ + (R)-4'-Phosphopantothenoyl-L-cysteine  (cytosol)
   Genes: coaBC

Genes: coaE, panB, CEY17_RS05980, coaA, coaD, coaBC, CEY17_RS12665, CEY17_RS13700, CEY17_RS14655